Cardiolipin Biosynthesis CL(13:0/20:0/i-24:0/a-25:0) (PW272079)

Organism: Mus musculus
Category: Metabolic
Propagated by homology from PW197588

Description:
Cardiolipin (CL) is an important component of the inner mitochondrial membrane where it constitutes about 20% of the total lipid composition. It is essential for the optimal function of numerous enzymes that are involved in mitochondrial energy metabolism (Wikipedia). Cardiolipin biosynthesis occurs mainly in the mitochondria, but there also exists an alternative synthesis route for CDP-diacylglycerol that takes place in the endoplasmic reticulum. This second route may supplement this pathway. All membrane-localized enzymes are coloured dark green in the image. First, dihydroxyacetone phosphate (or glycerone phosphate) from glycolysis is used by the cytosolic enzyme glycerol-3-phosphate dehydrogenase [NAD(+)] to synthesize sn-glycerol 3-phosphate. Second, the mitochondrial outer membrane enzyme glycerol-3-phosphate acyltransferase esterifies an acyl-group to the sn-1 position of sn-glycerol 3-phosphate to form 1-acyl-sn-glycerol 3-phosphate (lysophosphatidic acid or LPA). Third, the enzyme 1-acyl-sn-glycerol-3-phosphate acyltransferase converts LPA into phosphatidic acid (PA or 1,2-diacyl-sn-glycerol 3-phosphate) by esterifying an acyl-group to the sn-2 position of the glycerol backbone. PA is then transferred to the inner mitochondrial membrane to continue cardiolipin synthesis. Fourth, magnesium-dependent phosphatidate cytidylyltransferase catalyzes the conversion of PA into CDP-diacylglycerol. Fifth, CDP-diacylglycerol--glycerol-3-phosphate 3-phosphatidyltransferase synthesizes phosphatidylglycerophosphate (PGP). Sixth, phosphatidylglycerophosphatase and protein-tyrosine phosphatase dephosphorylates PGP to form phosphatidylglycerol (PG). Last, cardiolipin synthase catalyzes the synthesis of cardiolipin by transferring a phosphatidyl group from a second CDP-diacylglycerol to PG. It requires a divalent metal cation cofactor.

Reactions among these elements:
1. Dihydroxyacetone phosphate + NADH => Glycerol 3-phosphate + NAD; catalyst: Glycerol-3-phosphate dehydrogenase [NAD(+)], cytoplasmic (Gpd1)

Proteins:
Glycerol-3-phosphate dehydrogenase [NAD(+)], cytoplasmic (Gpd1, P13707); Glycerol-3-phosphate dehydrogenase [NAD(+)], cytoplasmic (Gpd1, Q5DTS5); 1-Acyl-sn-glycerol-3-phosphate acyltransferase epsilon (Agpat5, Q9D1E8); 1-acyl-sn-glycerol-3-phosphate acyltransferase epsilon (Agpat5, Q8CGN6); Phosphatidate cytidylyltransferase 2 (Cds2, Q99L43); Phosphatidate cytidylyltransferase 2 (Cds2, Q6NSU1); CDP-diacylglycerol--glycerol-3-phosphate 3-phosphatidyltransferase, mitochondrial (Pgs1, Q8BHF7); CDP-diacylglycerol--glycerol-3-phosphate 3-phosphatidyltransferase, mitochondrial (Pgs1, Q8R4R7); Phosphatidylglycerophosphatase and protein-tyrosine phosphatase 1 (Ptpmt1, Q66GT5); Phosphatidylglycerophosphatase and protein-tyrosine phosphatase 1 (Ptpmt1, Q9D622); Glycerol-3-phosphate acyltransferase; Cardiolipin synthase

Genes in the diagram:
Gpam, Crls1

Metabolites:
CDP-DG(i-24:0/a-25:0); Coenzyme A; Cytidine monophosphate; Cytidine triphosphate; Dihydroxyacetone phosphate; Eicosanoyl-CoA; Glycerol 3-phosphate; Hydrogen Ion; NAD; NADH; PG(16:0/16:0); Phosphate; Pyrophosphate; Tridecanoyl-CoA; Water